De Novo Triacylglycerol Biosynthesis TG(22:0/i-12:0/i-20:0) (SMP0109996, PW111039)

Organism: Bos taurus
Category: Metabolite Pathway / Metabolic
Propagated by homology from SMP0036504

Summary
A triglyceride (TG, triacylglycerol, TAG, or triacylglyceride) is an ester derived from glycerol and three fatty acids. Triglycerides are the main constituents of body fat in humans and other animals, as well as vegetable fat. They are also present in the blood to enable the bidirectional transference of adipose fat and blood glucose from the liver, and are a major component of human skin oils (Wikipedia). De novo biosynthesis of triglycerides is also known as the phosphatidic acid pathway, and it is mainly associated with the liver and adipose tissue. All membrane-localized enzymes are coloured dark green in the image. First, dihydroxyacetone phosphate (or glycerone phosphate) from glycolysis is used by the cytosolic enzyme glycerol-3-phosphate dehydrogenase [NAD(+)] to synthesize sn-glycerol 3-phosphate. Second, the mitochondrial outer membrane enzyme glycerol-3-phosphate acyltransferase esterifies an acyl-group to the sn-1 position of sn-glycerol 3-phosphate to form 1-acyl-sn-glycerol 3-phosphate (lysophosphatidic acid or LPA). The next three steps are localized to the endoplasmic reticulum membrane. The enzyme 1-acyl-sn-glycerol-3-phosphate acyltransferase converts LPA into phosphatidic acid (1,2-diacyl-sn-glycerol 3-phosphate) by esterifying an acyl-group to the sn-2 position of the glycerol backbone. Next, magnesium-dependent phosphatidate phosphatase catalyzes the conversion of phosphatidic acid into diacylglycerol. Last, the enzyme diacylglycerol O-acyltransferase synthesizes triacylglycerol from diacylglycerol and a fatty acyl-CoA.

Proteins
Glycerol-3-phosphate dehydrogenase [NAD(+)], cytoplasmic (GPD1, Q5EA88); Dihydroxyacetone phosphate acyltransferase (GNPAT, A4IF87); Lipin 1 (LPIN1, E1BPE8); Diacylglycerol O-acyltransferase 1 (DGAT1, Q8MK44); 1-acyl-sn-glycerol-3-phosphate acyltransferase alpha (AGPAT1, Q95JH2)

Metabolites
Coenzyme A; DG(22:0/i-12:0/0:0); Dihydroxyacetone phosphate; Docosanoyl-CoA; Glycerol 3-phosphate; Hydrogen Ion; Isododecanoyl-CoA; Isoeicosanoyl-CoA; LPA(22:0/0:0); NAD; NADH; PA(22:0/i-12:0); Phosphate; TG(22:0/i-12:0/i-20:0); Water

Steps
1. NADH + Dihydroxyacetone phosphate + Hydrogen Ion => NAD + Glycerol 3-phosphate; catalyst: Glycerol-3-phosphate dehydrogenase [NAD(+)], cytoplasmic (GPD1)
2. Docosanoyl-CoA + Glycerol 3-phosphate => Coenzyme A + LPA(22:0/0:0); catalyst: Dihydroxyacetone phosphate acyltransferase (GNPAT)
3. Transport: LPA(22:0/0:0) [Mitochondrial Outer Membrane] => LPA(22:0/0:0) [Endoplasmic Reticulum Membrane]
4. Isododecanoyl-CoA + LPA(22:0/0:0) => Coenzyme A + PA(22:0/i-12:0); catalyst: 1-acyl-sn-glycerol-3-phosphate acyltransferase alpha (AGPAT1)
5. Water + PA(22:0/i-12:0) => DG(22:0/i-12:0/0:0) + Phosphate; catalyst: Lipin 1 (LPIN1)
6. DG(22:0/i-12:0/0:0) + Isoeicosanoyl-CoA => Coenzyme A + TG(22:0/i-12:0/i-20:0); catalyst: Diacylglycerol O-acyltransferase 1 (DGAT1)

Linked pathways
Glycolysis via Dihydroxyacetone phosphate

References
PMID 8944226, PMID 16305752, PMID 11860120, PMID 19393038, PMID 11827942, PMID 12077321